Synechocystis sp. PCC 6803 (matthiaskoenig/cy3sbml): Glycerophospholipid metabolism
Organism: Synechocystis sp. PCC 6803
25 reactions and 6 genes.
The model file names no subsystems; reactions are grouped by the subsystem or pathway that their identifiers have in BiGG, VMH, KEGG or MetaCyc, so a group may be only a fragment of its pathway.

reaction | equation | compartment | EC | gene rule | PMID
G3PAT160: glycerol-3-phosphate acyltransferase (C16:0) | Glycerol 3-phosphate + Palmitoyl-ACP (n-C16:0ACP) → acyl carrier protein + 1-hexadecanoyl-sn-glycerol 3-phosphate | cytosol | 2.3.1.15 | sll1510 or sll1973 | -
AGPAT160: 1-hexadecanoyl-sn-glycerol 3-phosphate O-acyltransferase (n-C16:0) | 1-hexadecanoyl-sn-glycerol 3-phosphate + Palmitoyl-ACP (n-C16:0ACP) → acyl carrier protein + 1,2-dihexadecanoyl-sn-glycerol 3-phosphate | cytosol | 2.3.1.51 | sll1848 | -
DASYN160: CDP-diacylglycerol synthetase (n-C16:0) | CTP + H+ + 1,2-dihexadecanoyl-sn-glycerol 3-phosphate → Diphosphate + CDP-1,2-dihexadecanoylglycerol | cytosol | 2.7.7.41 | cdsA | -
PGSA160: Phosphatidylglycerol synthase (n-C16:0) | Glycerol 3-phosphate + CDP-1,2-dihexadecanoylglycerol → Phosphatidylglycerophosphate (dihexadecanoyl, n-C16:0) + H+ + CMP | cytosol | 2.7.8.5 | pgsA | -
PGPP160: phosphatidylglycerol phosphate phosphatase (n-C16:0) | Phosphatidylglycerophosphate (dihexadecanoyl, n-C16:0) + H2O → Phosphate + Phosphatidylglycerol (dihexadecanoyl, n-C16:0) | cytosol | 3.1.3.27 | - | -
PAPA160: Phosphatidate phosphatase (n-C16:0) | H2O + 1,2-dihexadecanoyl-sn-glycerol 3-phosphate → Phosphate + 1,2-Diacyl-sn-glycerol (dihexadecanoyl, n-C16:0) | cytosol | 3.1.3.4 | - | -
G3PAT161: glycerol-3-phosphate acyltransferase (C16:1) | Glycerol 3-phosphate + cis-hexadec-9-enoyl-[acyl-carrier protein] (n-C16:1) → acyl carrier protein + 1-hexadec-9-enoyl-sn-glycerol 3-phosphate | cytosol | 2.3.1.15 | sll1510 or sll1973 | -
AGPAT161: 1-hexadec-7-enoyl-sn-glycerol 3-phosphate O-acyltransferase (n-C16:1) | 1-hexadec-9-enoyl-sn-glycerol 3-phosphate + cis-hexadec-9-enoyl-[acyl-carrier protein] (n-C16:1) → acyl carrier protein + 1,2-dihexadec-9-enoyl-sn-glycerol 3-phosphate | cytosol | 2.3.1.51 | sll1848 | -
DASYN161: CDP-diacylglycerol synthetase (n-C16:1) | CTP + H+ + 1,2-dihexadec-9-enoyl-sn-glycerol 3-phosphate → Diphosphate + CDP-1,2-dihexadec-9-enoylglycerol | cytosol | 2.7.7.41 | cdsA | -
PGSA161: Phosphatidylglycerol synthase (n-C16:1) | Glycerol 3-phosphate + CDP-1,2-dihexadec-9-enoylglycerol → Phosphatidylglycerophosphate (dihexadec-9-enoyl, n-C16:1) + H+ + CMP | cytosol | 2.7.8.5 | pgsA | -
PGPP161: phosphatidylglycerol phosphate phosphatase (n-C16:1) | H2O + Phosphatidylglycerophosphate (dihexadec-9-enoyl, n-C16:1) → Phosphate + Phosphatidylglycerol (dihexadec-9-enoyl, n-C16:1) | cytosol | 3.1.3.27 | - | -
PAPA161: Phosphatidate phosphatase (n-C16:1) | H2O + 1,2-dihexadec-9-enoyl-sn-glycerol 3-phosphate → Phosphate + 1,2-Diacyl-sn-glycerol (dihexadec-9-enoyl, n-C16:1) | cytosol | - | - | -
G3PAT180: glycerol-3-phosphate acyltransferase (C18:0) | Glycerol 3-phosphate + Octadecanoyl-ACP (n-C18:0ACP) → 1-octadecanoyl-sn-glycerol 3-phosphate + acyl carrier protein | cytosol | 2.3.1.15 | sll1510 or sll1973 | -
AGPAT180: 1-octadecanoyl-sn-glycerol 3-phosphate O-acyltransferase (n-C18:0) | 1-octadecanoyl-sn-glycerol 3-phosphate + Octadecanoyl-ACP (n-C18:0ACP) → 1,2-dioctadecanoyl-sn-glycerol 3-phosphate + acyl carrier protein | cytosol | 2.3.1.51 | sll1848 | -
DASYN180: CDP-diacylglycerol synthetase (n-C18:0) | 1,2-dioctadecanoyl-sn-glycerol 3-phosphate + CTP + H+ → Diphosphate + CDP-1,2-dioctadecanoylglycerol | cytosol | 2.7.7.41 | cdsA | -
PGSA180: Phosphatidylglycerol synthase (n-C18:0) | Glycerol 3-phosphate + CDP-1,2-dioctadecanoylglycerol → H+ + CMP + Phosphatidylglycerophosphate (dioctadecanoyl, n-C18:0) | cytosol | 2.7.8.5 | pgsA | -
PGPP180: phosphatidylglycerol phosphate phosphatase (n-C18:0) | H2O + Phosphatidylglycerophosphate (dioctadecanoyl, n-C18:0) → Phosphate + Phosphatidylglycerol (dioctadecanoyl, n-C18:0) | cytosol | 3.1.3.27 | - | -
PAPA180: Phosphatidate phosphatase (n-C18:0) | H2O + 1,2-dioctadecanoyl-sn-glycerol 3-phosphate → Phosphate + 1,2-Diacyl-sn-glycerol (dioctadecanoyl, n-C18:0) | cytosol | - | - | -
G3PAT181: glycerol-3-phosphate acyltransferase (C18:1) | Glycerol 3-phosphate + cis-octadec-11-enoyl-[acyl-carrier protein] (n-C18:1) → acyl carrier protein + 1-octadec-11-enoyl-sn-glycerol 3-phosphate | cytosol | 2.3.1.15 | sll1510 or sll1973 | -
AGPAT181: 1-octadec-7-enoyl-sn-glycerol 3-phosphate O-acyltransferase (n-C18:1) | cis-octadec-11-enoyl-[acyl-carrier protein] (n-C18:1) + 1-octadec-11-enoyl-sn-glycerol 3-phosphate → 1,2-dioctadec-11-enoyl-sn-glycerol 3-phosphate + acyl carrier protein | cytosol | 2.3.1.51 | sll1848 | -
DASYN181: CDP-diacylglycerol synthetase (n-C18:1) | 1,2-dioctadec-11-enoyl-sn-glycerol 3-phosphate + CTP + H+ → Diphosphate + CDP-1,2-dioctadec-11-enoylglycerol | cytosol | 2.7.7.41 | cdsA | -
PGSA181: Phosphatidylglycerol synthase (n-C18:1) | CDP-1,2-dioctadec-11-enoylglycerol + Glycerol 3-phosphate → H+ + CMP + Phosphatidylglycerophosphate (dioctadec-11-enoyl, n-C18:1) | cytosol | 2.7.8.5 | pgsA | -
PGPP181: phosphatidylglycerol phosphate phosphatase (n-C18:1) | H2O + Phosphatidylglycerophosphate (dioctadec-11-enoyl, n-C18:1) → Phosphate + Phosphatidylglycerol (dioctadec-11-enoyl, n-C18:1) | cytosol | 3.1.3.27 | - | -
PAPA181: Phosphatidate phosphatase (n-C18:1) | H2O + 1,2-dioctadec-11-enoyl-sn-glycerol 3-phosphate → Phosphate + 1,2-Diacyl-sn-glycerol (dioctadec-11-enoyl, n-C18:1) | cytosol | - | - | -
G3PD1: Glycerol-3-phosphate dehydrogenase (NAD) | Glycerol 3-phosphate + Nicotinamide adenine dinucleotide ⇌ H+ + Dihydroxyacetone phosphate + Nicotinamide adenine dinucleotide - reduced | cytosol | 1.1.1.8, 1.1.1.94 | gpsA | -

Genes: sll1848, cdsA, sll1510, sll1973, gpsA, pgsA